AGORA2 Escherichia coli B7A: Nitrogen metabolism
Organism: Escherichia coli B7A
7 reactions and 6 genes.

1. carbamate hydro-lyase (CBMTHL), EC 4.2.1.104
   Cyanate + Water → Carbamate  (cytosol)
   Genes: WP_000616241.1 or L960_RS10125

2. carbamate hydro-lyase (CBMTHL2), EC 4.2.1.104
   Carbamate + 2 proton ⇌ Carbon dioxide + Ammonium  (cytosol)
   Genes: WP_000616241.1 or L960_RS10125

3. Cyanate C-N-lyase (CYNTCNL)
   Cyanate + proton + Bicarbonate ⇌ Carbamate + Carbon dioxide  (cytosol)
   Genes: L960_RS10125 or WP_000616241.1

4. NADH:hydroxylamine oxidoreductase (HAMNOR)
   Water + Nicotinamide adenine dinucleotide + Ammonium ⇌ 2 proton + Hydroxylamine + Nicotinamide adenine dinucleotide - reduced  (cytosol)
   Genes: L960_RS07285 or WP_000458817.1

5. nitric oxide dioxygenase (NODOx), EC 1.14.12.17
   Nicotinamide adenine dinucleotide - reduced + 2 Nitric oxide + 2 O2 → proton + Nicotinamide adenine dinucleotide + 2 Nitrate  (cytosol)
   Genes: L960_RS21900

6. nitric oxide dioxygenase (NODOy), EC 1.14.12.17
   Nicotinamide adenine dinucleotide phosphate - reduced + 2 Nitric oxide + 2 O2 → proton + Nicotinamide adenine dinucleotide phosphate + 2 Nitrate  (cytosol)
   Genes: L960_RS21900

7. Ureidoglycolate hydrolase (UGLYCH), EC 3.5.3.19
   Water + 2 proton + (-)-Ureidoglycolate → Carbon dioxide + glyoxylate + 2 Ammonium  (cytosol)
   Genes: L960_RS09045

Genes: WP_000616241.1, L960_RS10125, L960_RS07285, WP_000458817.1, L960_RS21900, L960_RS09045